mitochondrial L-carnitine shuttle in an organism or community that the file does not name
Subsystem of metacyc_16_0_correct_with_REVERSE (sthiele/pyasp), a genome-scale metabolic model of an organism or community that the file does not name. It holds 3 reactions.
The model file names no subsystems; reactions are grouped by the subsystem or pathway that their identifiers have in BiGG, VMH, KEGG or MetaCyc, so a group may be only a fragment of its pathway.

- L-carnitine: C7H15NO3 + palmitoyl-CoA: C37H62N7O17P3S <-> L-palmitoylcarnitine: C23H45NO4 + coenzyme A: C21H32N7O16P3S in the CCO-CYTOSOL. Palmitoyl-CoA:L-carnitine O-palmitoyltransferase, no gene assigned.
- a long-chain acyl-CoA: + L-carnitine: C7H15NO3 <-> an O-acyl-L-carnitine: + coenzyme A: C21H32N7O16P3S in the CCO-CYTOSOL. RXN-9918, no gene assigned.
- an O-acyl-L-carnitine: [CCO-MIT-IM-SPC] + L-carnitine: C7H15NO3 [CCO-MIT-LUM] -> an O-acyl-L-carnitine: [CCO-MIT-LUM] + L-carnitine: C7H15NO3 [CCO-MIT-IM-SPC]. carnithine-acetylcarnithine carrier, mitochondrial, no gene assigned.